One subsystem of Model Exported from COBRA Toolbox (emilpaulitz/PCM), a genome-scale metabolic model of an organism or community that the file does not name: 10 reactions and 5 genes.

1. L-tyrosine:2-oxoglutarate aminotransferase, EC 2.6.1.1, 2.6.1.9
   alpha-Ketoglutarate, 2-Oxoglutarate + H+, proton + L-Tyrosine + 0.00417876 prot_P0DI07 → Glutamate + 3-(4-Hydroxyphenyl)pyruvate  (chloroplast)
   Genes: At1g71920

2. L-tyrosine:2-oxoglutarate aminotransferase (reversible), EC 2.6.1.1, 2.6.1.9
   Glutamate + 3-(4-Hydroxyphenyl)pyruvate + 0.0225682 prot_P0DI07 → alpha-Ketoglutarate, 2-Oxoglutarate + H+, proton + L-Tyrosine  (chloroplast)
   Genes: At1g71920

3. L-tyrosine:2-oxoglutarate aminotransferase, EC 2.6.1.1, 2.6.1.9
   alpha-Ketoglutarate, 2-Oxoglutarate + H+, proton + L-Tyrosine + 0.00456989 prot_Q9SIE1 → Glutamate + 3-(4-Hydroxyphenyl)pyruvate  (chloroplast)
   Genes: At2g22250

4. L-tyrosine:2-oxoglutarate aminotransferase (reversible), EC 2.6.1.1, 2.6.1.9
   Glutamate + 3-(4-Hydroxyphenyl)pyruvate + 0.0246806 prot_Q9SIE1 → alpha-Ketoglutarate, 2-Oxoglutarate + H+, proton + L-Tyrosine  (chloroplast)
   Genes: At2g22250

5. L-tyrosine:2-oxoglutarate aminotransferase, EC 2.6.1.1, 2.6.1.9
   alpha-Ketoglutarate, 2-Oxoglutarate + H+, proton + L-Tyrosine + 0.00446514 prot_P46248 → Glutamate + 3-(4-Hydroxyphenyl)pyruvate  (chloroplast)
   Genes: At4g31990

6. L-tyrosine:2-oxoglutarate aminotransferase (reversible), EC 2.6.1.1, 2.6.1.9
   Glutamate + 3-(4-Hydroxyphenyl)pyruvate + 0.0241149 prot_P46248 → alpha-Ketoglutarate, 2-Oxoglutarate + H+, proton + L-Tyrosine  (chloroplast)
   Genes: At4g31990

7. L-tyrosine:2-oxoglutarate aminotransferase, EC 2.6.1.1, 2.6.1.9
   alpha-Ketoglutarate, 2-Oxoglutarate + H+, proton + L-Tyrosine + 0.00417876 prot_B9DHD3 → Glutamate + 3-(4-Hydroxyphenyl)pyruvate  (chloroplast)
   Genes: At5g10330

8. L-tyrosine:2-oxoglutarate aminotransferase (reversible), EC 2.6.1.1, 2.6.1.9
   Glutamate + 3-(4-Hydroxyphenyl)pyruvate + 0.0225682 prot_B9DHD3 → alpha-Ketoglutarate, 2-Oxoglutarate + H+, proton + L-Tyrosine  (chloroplast)
   Genes: At5g10330

9. L-tyrosine:2-oxoglutarate aminotransferase, EC 2.6.1.1, 2.6.1.9
   alpha-Ketoglutarate, 2-Oxoglutarate + H+, proton + L-Tyrosine + 0.00438656 prot_P46644 → Glutamate + 3-(4-Hydroxyphenyl)pyruvate  (chloroplast)
   Genes: At5g11520

10. L-tyrosine:2-oxoglutarate aminotransferase (reversible), EC 2.6.1.1, 2.6.1.9
   Glutamate + 3-(4-Hydroxyphenyl)pyruvate + 0.0236905 prot_P46644 → alpha-Ketoglutarate, 2-Oxoglutarate + H+, proton + L-Tyrosine  (chloroplast)
   Genes: At5g11520

Genes: At1g71920, At2g22250, At4g31990, At5g10330, At5g11520

Subsystem: MetaCyc:3-(4-hydroxyphenyl)pyruvate biosynthesis